Stanieria-Cyanosphaera (paromita98/RECONSTRUCTION-OF-GENOME-SCALE-METABOLIC-MODEL): pyruvate fermentation to ethanol II
Organism: Stanieria cyanosphaera
21 reactions and 5 genes.

reaction | equation | compartment | EC | gene rule | PMID
rxn00011_c0: pyruvate:thiamin diphosphate acetaldehydetransferase (decarboxylating) | H+ + Pyruvate + TPP -> CO2 + 2-Hydroxyethyl-ThPP | cytosol | 2.2.1.6, 4.1.3.18 | NC_019748_1_4818398_4820080 or NC_019748_1_751709_750123 | -
rxn00544_c0: rxn00544 | TPP + Acetaldehyde <-> 2-Hydroxyethyl-ThPP | cytosol | 4.1.1.1 | - | -
rxn00168_c0: pyruvate carboxy-lyase (acetaldehyde-forming) | H+ + Pyruvate -> CO2 + Acetaldehyde | cytosol | 4.1.1.1 | - | -
rxn00543_c0: Ethanol:NAD+ oxidoreductase | NAD + Ethanol <-> H+ + NADH + Acetaldehyde | cytosol | 1.1.1.1 | NC_019748_1_3754520_3757081 or NC_019748_1_3991164_3990058 | -
rxn00763_c0: Glycerol:NAD+ oxidoreductase | NAD + Glycerol <-> H+ + NADH + D-Glyceraldehyde | cytosol | 1.1.1.1 | NC_019748_1_3754520_3757081 or NC_019748_1_3991164_3990058 or NC_019748_1_95174_94347 | -
rxn01530_c0: Retinol:NAD+ oxidoreductase | NAD + Retinol <-> H+ + NADH + Retinal | cytosol | 1.1.1.1 | NC_019748_1_3754520_3757081 or NC_019748_1_3991164_3990058 | -
rxn01710_c0: Propane-1,3-diol:NAD+ 1-oxidoreductase | H+ + NADH + Propanal <-> NAD + Optal | cytosol | 1.1.1.1 | NC_019748_1_3754520_3757081 or NC_019748_1_3991164_3990058 | -
rxn01902_c0: Phenylethylalcohol:NAD+ oxidoreductase | NAD + 2-phenylethanol <-> H+ + NADH + alpha-Tolualdehyde | cytosol | 1.1.1.1 | NC_019748_1_3754520_3757081 or NC_019748_1_3991164_3990058 | -
rxn02996_c0: 4-Hydroxyphenylethanol:NAD+ oxidoreductase | NAD + Tyrosol <-> H+ + NADH + 4-Hydroxyphenylacetaldehyde | cytosol | 1.1.1.1 | NC_019748_1_3754520_3757081 or NC_019748_1_3991164_3990058 | -
rxn03282_c0: rxn03282 | NAD + 5beta-Cholestane-3alpha,7alpha,26-triol <-> H+ + NADH + 3alpha,7alpha-Dihydroxy-5beta-cholestan-26-al | cytosol | 1.1.1.1 | NC_019748_1_3754520_3757081 or NC_019748_1_3991164_3990058 | -
rxn03333_c0: 3,4-Dihydroxyphenylethyleneglycol:NAD+ oxidoreductase | NAD + 3,4-Dihydroxyphenylethyleneglycol <-> H+ + NADH + 3,4-Dihydroxymandelaldehyde | cytosol | 1.1.1.1 | NC_019748_1_3754520_3757081 or NC_019748_1_3991164_3990058 | -
rxn03955_c0: 3-Methylbutanol:NAD(P) oxidoreductase | NAD + Isoamyl alcohol <-> H+ + NADH + 3-Methylbutanal | cytosol | 1.1.1.1 | NC_019748_1_3754520_3757081 or NC_019748_1_3991164_3990058 | -
rxn04726_c0: 1-hydroxymethylnaphthalene:NAD+ oxidoreductase | NAD + 1-Naphthalenemethanol <-> H+ + NADH + 1-Naphthaldehyde | cytosol | 1.1.1.1 | NC_019748_1_3754520_3757081 or NC_019748_1_3991164_3990058 | -
rxn04736_c0: (2-naphthyl)methanol:NAD+ oxidoreductase | NAD + (2-Naphthyl)methanol <-> H+ + NADH + 2-Naphthaldehyde | cytosol | 1.1.1.1 | NC_019748_1_3754520_3757081 or NC_019748_1_3991164_3990058 | -
rxn04908_c0: Trichloroethanol:NAD+ oxidoreductase | H+ + NADH + Chloral hydrate -> H2O + NAD + Trichloroethanol | cytosol | 1.1.1.1 | NC_019748_1_3754520_3757081 or NC_019748_1_3991164_3990058 | -
rxn11809_c0: alcophosphamide:NAD+ oxidoreductase | H+ + NADH + Aldophosphamide <-> NAD + Alcophosphamide | cytosol | 1.1.1.1 | NC_019748_1_3754520_3757081 or NC_019748_1_3991164_3990058 | -
rxn11834_c0: 2-phenyl-1,3-propanediol monocarbamate:NAD+ oxidoreductase | NAD + 2-Phenyl-1,3-propanediol monocarbamate <-> H+ + NADH + 3-Carbamoyl-2-phenylpropionaldehyde | cytosol | 1.1.1.1 | NC_019748_1_3754520_3757081 or NC_019748_1_3991164_3990058 | -
rxn11838_c0: 4-hydroxy-5-phenyltetrahydro-1,3-oxazin-2-one:NAD+ oxidoreductase | NAD + 4-Hydroxy-5-phenyltetrahydro-1,3-oxazin-2-one <-> H+ + NADH + 5-Phenyl-1,3-oxazinane-2,4-dione | cytosol | 1.1.1.1 | NC_019748_1_3754520_3757081 or NC_019748_1_3991164_3990058 | -
rxn13209_c0: 4-Methyl-2-oxopentanoate decarboxylase | H+ + 4MOP -> CO2 + 3-Methylbutanal | cytosol | 4.1.1.1 | - | -
rxn14054_c0: trans-3-Chloro-2-propene-1-ol:NAD+ oxidoreductase | NAD + trans-3-Chloro-2-propene-1-ol <-> H+ + NADH + 3-Chloroallyl aldehyde | cytosol | 1.1.1.1 | NC_019748_1_3754520_3757081 or NC_019748_1_3991164_3990058 | -
rxn14089_c0: cis-3-Chloro-2-propene-1-ol:NAD+ oxidoreductase | NAD + cis-3-Chloro-2-propene-1-ol <-> H+ + NADH + cis-3-Chloroallyl aldehyde | cytosol | 1.1.1.1 | NC_019748_1_3754520_3757081 or NC_019748_1_3991164_3990058 | -

Genes: NC_019748_1_4818398_4820080, NC_019748_1_751709_750123, NC_019748_1_3754520_3757081, NC_019748_1_3991164_3990058, NC_019748_1_95174_94347